# Phosphonate and phosphinate metabolism - Bacillus thuringiensis Bt407
KEGG pathway btg00440
Organism: Bacillus thuringiensis Bt407 (Prokaryotes > Bacteria > Bacilli > Bacillus)
Derived from the reference map by orthology, which does not show that the pathway is active here.
Class: Metabolism > Metabolism of other amino acids

Natural products containing carbon-phosphorous bonds, so-called C-P compounds, are derivatives of phosphonate and phosphinate with substitution of alkyl group for hydrogen of phosphorus-hydrogen bonds. C-P compounds have been found in many organisms, but only protists and bacteria, mostly Actinobacteria, have biosynthetic capacity. A common reaction in the biosynthetic pathway is C-P bond forming reaction from phosphoenolpyruvate (PEP) to phosphonopyruvate (PnPy) catalyzed by PEP phosphomutase. 2-Aminoethylphosphonate (AEP) is the most abundant C-P compound in the natural world. AEP derivatives include phosphonoprotein, phosphonoglycan, and phosphonolipid. Other known C-P compounds are bioactive substances used in medicine (antibiotics) and agriculture (herbicide) such as fosfomycin, FR-33289, rhizocticin, and bialaphos.

Reactions:
* Phosphonoacetaldehyde => Acetaldehyde. Phosphonoacetaldehyde + H2O <=> Acetaldehyde + Orthophosphate (R00747, EC 3.11.1.1). Catalysed by phosphonoacetaldehyde hydrolase: phnX (BTB_c13690).
* 2-Aminoethylphosphonate => Phosphonoacetaldehyde. 2-Aminoethylphosphonate + Pyruvate <=> Phosphonoacetaldehyde + L-Alanine (R04152, EC 2.6.1.37). Catalysed by 2-aminoethylphosphonate-pyruvate transaminase: phnW (BTB_c13700).
